One subsystem of NM10 (wtscott31/megasphaera-mjr8396c-gem), a genome-scale metabolic model of an organism or community that the file does not name: 9 reactions and 4 genes.

1. alpha-D-Glucose 1-phosphate 1,6-phosphomutase, EC 5.4.2.2
   Glucose-1-phosphate ⇌ D-glucose-6-phosphate  (cytosol)
   Genes: APHY01000028_1_5
   KEGG R08639; MetaNetX MNXR102548

2. D-glucose-6-phosphate aldose-ketose-isomerase, EC 5.3.1.9
   D-glucose-6-phosphate ⇌ D-fructose-6-phosphate  (cytosol)
   Genes: APHY01000009_1_47 or APHY01000084_1_6
   KEGG R00771; MetaNetX MNXR106678

3. beta-D-Glucose 6-phosphate ketol-isomerase, EC 5.3.1.9
   beta-D-Glucose 6-phosphate ⇌ D-fructose-6-phosphate  (cytosol)
   Genes: APHY01000009_1_47 or APHY01000084_1_6

4. alpha-D-Glucose 6-phosphate ketol-isomerase, EC 5.3.1.9
   D-glucose-6-phosphate ⇌ beta-D-Glucose 6-phosphate  (cytosol)
   Genes: APHY01000009_1_47 or APHY01000084_1_6

5. alpha-D-glucose 1,6-phosphomutase, EC 5.4.2.2
   Glucose-1-phosphate ⇌ beta-D-Glucose 6-phosphate  (cytosol)
   Genes: APHY01000028_1_5

6. D-Ribose 1,5-phosphomutase, EC 5.4.2.2
   Ribose 1-phosphate ⇌ ribose-5-phosphate  (cytosol)
   Genes: APHY01000028_1_5 or APHY01000035_1_13
   MetaNetX MNXR106810

7. alpha-D-Hexose 1-phosphate 1,6-phosphomutase, EC 5.4.2.2
   alpha-D-Hexose 1-phosphate ⇌ alpha-D-Hexose 6-phosphate  (cytosol)
   Genes: APHY01000028_1_5
   KEGG R03319; MetaNetX MNXR108091

8. D-Ribose 1,5-phosphomutase, EC 5.4.2.2
   Ribose 1-phosphate ⇌ alpha-D-Ribose 5-phosphate  (cytosol)
   Genes: APHY01000028_1_5 or APHY01000035_1_13

9. alpha-D-Glucose 6-phosphate ketol-isomerase, EC 5.3.1.9
   6-O-phosphonato-alpha-D-glucopyranose ⇌ 6-O-phosphonato-beta-D-fructofuranose  (cytosol)
   Genes: APHY01000009_1_47 or APHY01000084_1_6

Genes: APHY01000009_1_47, APHY01000084_1_6, APHY01000028_1_5, APHY01000035_1_13

Subsystem: sucrose degradation IV (sucrose phosphorylase)